# Cardiolipin Biosynthesis CL(10:0/12:0/a-13:0/17:0) (SMP0176676, PW178368)

Organism: Homo sapiens
Category: Metabolite Pathway / Metabolic

## Description
Cardiolipin (CL) is an important component of the inner mitochondrial membrane where it constitutes about 20% of the total lipid composition. It is essential for the optimal function of numerous enzymes that are involved in mitochondrial energy metabolism (Wikipedia). Cardiolipin biosynthesis occurs mainly in the mitochondria, but there also exists an alternative synthesis route for CDP-diacylglycerol that takes place in the endoplasmic reticulum. This second route may supplement this pathway. All membrane-localized enzymes are coloured dark green in the image. First, dihydroxyacetone phosphate (or glycerone phosphate) from glycolysis is used by the cytosolic enzyme glycerol-3-phosphate dehydrogenase [NAD(+)] to synthesize sn-glycerol 3-phosphate. Second, the mitochondrial outer membrane enzyme glycerol-3-phosphate acyltransferase esterifies an acyl-group to the sn-1 position of sn-glycerol 3-phosphate to form 1-acyl-sn-glycerol 3-phosphate (lysophosphatidic acid or LPA). Third, the enzyme 1-acyl-sn-glycerol-3-phosphate acyltransferase converts LPA into phosphatidic acid (PA or 1,2-diacyl-sn-glycerol 3-phosphate) by esterifying an acyl-group to the sn-2 position of the glycerol backbone. PA is then transferred to the inner mitochondrial membrane to continue cardiolipin synthesis. Fourth, magnesium-dependent phosphatidate cytidylyltransferase catalyzes the conversion of PA into CDP-diacylglycerol. Fifth, CDP-diacylglycerol--glycerol-3-phosphate 3-phosphatidyltransferase synthesizes phosphatidylglycerophosphate (PGP). Sixth, phosphatidylglycerophosphatase and protein-tyrosine phosphatase dephosphorylates PGP to form phosphatidylglycerol (PG). Last, cardiolipin synthase catalyzes the synthesis of cardiolipin by transferring a phosphatidyl group from a second CDP-diacylglycerol to PG. It requires a divalent metal cation cofactor.

## Proteins
Glycerol-3-phosphate dehydrogenase [NAD(+)], cytoplasmic (GPD1, P21695); 1-Acyl-sn-glycerol-3-phosphate acyltransferase epsilon (AGPAT5, Q9NUQ2); Phosphatidate cytidylyltransferase 2 (CDS2, O95674); CDP-diacylglycerol--glycerol-3-phosphate 3-phosphatidyltransferase, mitochondrial (PGS1, Q32NB8); Phosphatidylglycerophosphatase and protein-tyrosine phosphatase 1 (PTPMT1, Q8WUK0); Cardiolipin synthase (CRLS1, Q9UJA2); Glycerol-3-phosphate acyltransferase

## Genes in the diagram
GPAM

## Metabolites
CDP-DG(10:0/12:0); Coenzyme A; Cytidine monophosphate; Cytidine triphosphate; Decanoyl-CoA; Dihydroxyacetone phosphate; Glycerol 3-phosphate; Hydrogen Ion; Lauroyl-CoA; LysoPA(10:0/0:0); NAD; NADH; PA(10:0/12:0); PG(16:0/16:0); PGP(10:0/12:0); Phosphate; Pyrophosphate; Water

## Reactions among these elements
1. Dihydroxyacetone phosphate + NADH => Glycerol 3-phosphate + NAD; catalyst: Glycerol-3-phosphate dehydrogenase [NAD(+)], cytoplasmic (GPD1)
2. Decanoyl-CoA + Glycerol 3-phosphate => Coenzyme A + LysoPA(10:0/0:0); catalyst: Glycerol-3-phosphate acyltransferase (GPAM), glycerol-3-phosphate acyltransferase
3. LysoPA(10:0/0:0) + Lauroyl-CoA => Coenzyme A + PA(10:0/12:0); catalyst: 1-Acyl-sn-glycerol-3-phosphate acyltransferase epsilon

## References
PMID 16678169, PMID 21173190, PMID 22409430, PMID 16460752, PMID 24549054, PMID 7772607, PMID 14702039, PMID 17974005